Path2Models BMID000000141955: Glycolysis / Gluconeogenesis
Organism: Helicobacter hepaticus (strain ATCC 51449 / 3B1)
28 reactions and 40 genes.
The model assigns no subsystems; reactions are grouped by the KEGG pathway of their KEGG reaction, so a group may be only a fragment of its pathway. Arrows are two-way because the pipeline did not curate directions.

1. D-fructose-1,6-bisphosphate D-glyceraldehyde-3-phosphate-lyase (glycerone-phosphate-forming), EC 4.1.2.13
   D-fructofuranose 1,6-bisphosphate(4-) <-> D-glyceraldehyde 3-phosphate + glycerone phosphate  (intracellular)
   Genes: HH0106 or MetaCyc_GHUA_109_MONOMER

2. D-glyceraldehyde-3-phosphate:NAD+ oxidoreductase (phosphorylating), EC 1.2.1.12, 1.2.1.13, 1.2.1.59
   H(+) + NADH(2-) + 3-phosphonato-D-glyceroyl phosphate(4-) <-> D-glyceraldehyde 3-phosphate + NAD(+) + phosphate  (intracellular)
   Genes: HH0492 or HH1157 or MetaCyc_GHUA_509_MONOMER or MetaCyc_GHUA_1192_MONOMER

3. D-glyceraldehyde-3-phosphate aldose-ketose-isomerase, EC 5.3.1.1
   glycerone phosphate <-> D-glyceraldehyde 3-phosphate  (intracellular)
   Genes: HH1315 or MetaCyc_GHUA_1352_MONOMER

4. D-glyceraldehyde-3-phosphate:NADP+ oxidoreductase (phosphorylating), EC 1.2.1.13, 1.2.1.59
   H(+) + 3-phosphonato-D-glyceroyl phosphate(4-) + NADPH <-> NADP(+) + D-glyceraldehyde 3-phosphate + phosphate  (intracellular)
   Genes: HH0492 or HH1157

5. Ethanol:NADP+ oxidoreductase, EC 1.1.1.1, 1.1.1.184, 1.1.1.191, 1.1.1.2, 1.1.1.21, 1.1.1.215, 1.1.1.263, 1.1.1.265, 1.1.1.283, 1.1.1.71, 1.1.1.72, 1.1.1.79, 1.1.1.91
   H(+) + NADPH + acetaldehyde <-> ethanol + NADP(+)  (intracellular)
   Genes: MetaCyc_GHUA_1202_MONOMER

6. ethanol:NAD+ oxidoreductase, EC 1.1.1.1, 1.1.1.6, 1.1.1.71, 1.1.1.78
   H(+) + NADH(2-) + acetaldehyde <-> ethanol + NAD(+)  (intracellular)
   Genes: MetaCyc_GHUA_1202_MONOMER

7. enzyme N6-(dihydrolipoyl)lysine:NAD+ oxidoreductase, EC 1.8.1.4
   H(+) + NADH(2-) + Enzyme N6-(lipoyl)lysine <-> dihydrolipoylprotein + NAD(+)  (intracellular)
   Genes: HH1567 or HH1568 or HH1569 or HH1570 or HH0546 or HH0547 or HH0548 or HH0549

8. acetyl-CoA:enzyme N6-(dihydrolipoyl)lysine S-acetyltransferase, EC 2.3.1.12
   dihydrolipoylprotein + acetyl-CoA(4-) <-> CoA + [Dihydrolipoyllysine-residue acetyltransferase] S-acetyldihydrolipoyllysine  (intracellular)
   Genes: HH0546 or HH0547 or HH0548 or HH0549

9. R03270, EC 1.2.4.1
   H(+) + [Dihydrolipoyllysine-residue acetyltransferase] S-acetyldihydrolipoyllysine + Thiamine diphosphate <-> 2-Hydroxyethyl-ThPP + Enzyme N6-(lipoyl)lysine  (intracellular)
   Genes: HH0546 or HH0547 or HH0548 or HH0549

10. pyruvate:thiamin diphosphate acetaldehydetransferase (decarboxylating), EC 1.2.4.1, 2.2.1.6, 4.1.1.1
   H(+) + H(+) + pyruvate + Thiamine diphosphate <-> CO(2) + 2-Hydroxyethyl-ThPP  (intracellular)
   Genes: HH0863 or HH0864 or HH0546 or HH0547 or HH0548 or HH0549

11. pyruvate:ferredoxin 2-oxidoreductase (CoA-acetylating), EC 1.2.7.-, 1.2.7.1
   H(+) + CO(2) + reduced ferredoxin + acetyl-CoA(4-) <-> CoA + oxidized ferredoxin + pyruvate  (intracellular)
   Genes: HH0546 or HH0547 or HH0548 or HH0549 or MetaCyc_GHUA_564_MONOMER or MetaCyc_GHUA_565_MONOMER or MetaCyc_GHUA_566_MONOMER or MetaCyc_GHUA_567_MONOMER

12. ATP:pyruvate 2-O-phosphotransferase, EC 2.7.1.40
   pyruvate + ATP <-> H(+) + ADP + phosphoenolpyruvate  (intracellular)
   Genes: HH0677 or HH1824

13. 2-phospho-D-glycerate hydro-lyase (phosphoenolpyruvate-forming), EC 4.2.1.11
   H2O + phosphoenolpyruvate <-> 2-phospho-D-glycerate  (intracellular)
   Genes: HH0631 or MetaCyc_GHUA_652_MONOMER

14. 2-Phospho-D-glycerate 2,3-phosphomutase, EC 5.4.2.1, 5.4.2.4
   3-phospho-D-glycerate <-> 2-phospho-D-glycerate  (intracellular)
   Genes: HH1169 or MetaCyc_GHUA_1205_MONOMER

15. ATP:oxaloacetate carboxy-lyase (transphosphorylating;phosphoenolpyruvate-forming), EC 4.1.1.49
   CO(2) + ADP + phosphoenolpyruvate <-> ATP + oxaloacetate  (intracellular)
   Genes: HH1203

16. GTP:oxaloacetate carboxy-lyase (adding GTP;phosphoenolpyruvate-forming), EC 4.1.1.32
   H(+) + oxaloacetate + GTP <-> CO(2) + GDP(2-) + phosphoenolpyruvate  (intracellular)
   Genes: HH1203

17. ITP:oxaloacetate carboxy-lyase (adding ITP; phosphoenolpyruvate-forming), EC 4.1.1.32, 4.1.1.49
   H(+) + CO(2) + phosphoenolpyruvate + IDP <-> ITP(3-) + oxaloacetate  (intracellular)
   Genes: HH1203

18. (S)-Lactate:NAD+ oxidoreductase, EC 1.1.1.27
   H(+) + NADH(2-) + pyruvate <-> (S)-lactate + NAD(+)  (intracellular)
   Genes: MetaCyc_GHUA_1610_MONOMER

19. D-Fructose-1,6-bisphosphate 1-phosphohydrolase, EC 3.1.3.11
   H2O + D-fructofuranose 1,6-bisphosphate(4-) <-> beta-D-fructofuranose 6-phosphate(2-) + phosphate  (intracellular)
   Genes: HH1344 or MetaCyc_GHUA_1381_MONOMER

20. alpha-D-Glucose 6-phosphate ketol-isomerase, EC 5.3.1.9
   beta-D-fructofuranose 6-phosphate(2-) <-> alpha-D-glucose 6-phosphate(2-)  (intracellular)
   Genes: HH0491 or MetaCyc_GHUA_508_MONOMER

21. alpha-D-Glucose 1-phosphate 1,6-phosphomutase, EC 5.4.2.10, 5.4.2.2, 5.4.2.5, 5.4.2.6, 5.4.2.8
   alpha-D-glucose 6-phosphate(2-) <-> alpha-D-glucose 1-phosphate(2-)  (intracellular)
   Genes: HH0613

22. alpha-D-Glucose 6-phosphate ketol-isomerase, EC 5.1.3.15, 5.3.1.9
   alpha-D-glucose 6-phosphate(2-) <-> beta-D-glucose 6-phosphate(2-)  (intracellular)
   Genes: HH0491

23. D-glucose-6-phosphate aldose-ketose-isomerase, EC 5.3.1.9
   beta-D-fructofuranose 6-phosphate(2-) <-> beta-D-glucose 6-phosphate(2-)  (intracellular)
   Genes: HH0491 or MetaCyc_GHUA_508_MONOMER

24. ATP:D-fructose-6-phosphate 1-phosphotransferase, EC 2.7.1.11
   H(+) + D-fructofuranose 1,6-bisphosphate(4-) + ADP <-> ATP + beta-D-fructofuranose 6-phosphate(2-)  (intracellular)
   Genes: HH1344

25. ADP:D-fructose-6-phosphate 1-phosphotransferase, EC 2.7.1.146
   H(+) + AMP + D-fructofuranose 1,6-bisphosphate(4-) <-> ADP + beta-D-fructofuranose 6-phosphate(2-)  (intracellular)
   Genes: HH1344

26. ATP:3-phospho-D-glycerate 1-phosphotransferase, EC 2.7.2.3
   3-phosphonato-D-glyceroyl phosphate(4-) + ADP <-> 3-phospho-D-glycerate + ATP  (intracellular)
   Genes: HH0327 or MetaCyc_GHUA_334_MONOMER

27. Acetate:CoA ligase (ADP-forming), EC 6.2.1.13
   CoA + acetate + ATP <-> acetyl-CoA(4-) + ADP + phosphate  (intracellular)
   Genes: MetaCyc_GHUA_1872_MONOMER

28. Acetate:CoA ligase (AMP-forming), EC 6.2.1.1
   diphosphate(3-) + AMP + acetyl-CoA(4-) <-> CoA + acetate + ATP  (intracellular)
   Genes: MetaCyc_GHUA_412_MONOMER